De Novo Triacylglycerol Biosynthesis TG(18:4(6Z,9Z,12Z,15Z)/20:0/20:4(5Z,8Z,11Z,14Z)) (SMP0091308, PW092328)

Organism: Rattus norvegicus
Category: Metabolic

Summary
A triglyceride (TG, triacylglycerol, TAG, or triacylglyceride) is an ester derived from glycerol and three fatty acids. Triglycerides are the main constituents of body fat in humans and other animals, as well as vegetable fat. They are also present in the blood to enable the bidirectional transference of adipose fat and blood glucose from the liver, and are a major component of human skin oils (Wikipedia). De novo biosynthesis of triglycerides is also known as the phosphatidic acid pathway, and it is mainly associated with the liver and adipose tissue. All membrane-localized enzymes are coloured dark green in the image. First, dihydroxyacetone phosphate (or glycerone phosphate) from glycolysis is used by the cytosolic enzyme glycerol-3-phosphate dehydrogenase [NAD(+)] to synthesize sn-glycerol 3-phosphate. Second, the mitochondrial outer membrane enzyme glycerol-3-phosphate acyltransferase esterifies an acyl-group to the sn-1 position of sn-glycerol 3-phosphate to form 1-acyl-sn-glycerol 3-phosphate (lysophosphatidic acid or LPA). The next three steps are localized to the endoplasmic reticulum membrane. The enzyme 1-acyl-sn-glycerol-3-phosphate acyltransferase converts LPA into phosphatidic acid (1,2-diacyl-sn-glycerol 3-phosphate) by esterifying an acyl-group to the sn-2 position of the glycerol backbone. Next, magnesium-dependent phosphatidate phosphatase catalyzes the conversion of phosphatidic acid into diacylglycerol. Last, the enzyme diacylglycerol O-acyltransferase synthesizes triacylglycerol from diacylglycerol and a fatty acyl-CoA.

Reactions and transport
1. NADH + Dihydroxyacetone phosphate + Hydrogen Ion => NAD + Glycerol 3-phosphate; catalysed by Glycerol-3-phosphate dehydrogenase [NAD(+)], cytoplasmic (Gpd1l)
2. Glycerol 3-phosphate + Stearidonoyl-CoA => Coenzyme A + LPA(18:4(6Z,9Z,12Z,15Z)/0:0); catalysed by Glycerol-3-phosphate acyltransferase 2, mitochondrial (Gpat2)
3. Transport: LPA(18:4(6Z,9Z,12Z,15Z)/0:0) [Mitochondrial Outer Membrane] => LPA(18:4(6Z,9Z,12Z,15Z)/0:0) [Endoplasmic Reticulum Membrane]
4. Eicosanoyl-CoA + LPA(18:4(6Z,9Z,12Z,15Z)/0:0) => Coenzyme A + PA(18:4(6Z,9Z,12Z,15Z)/20:0); catalysed by 1-acylglycerol-3-phosphate O-acyltransferase 1
5. Water + PA(18:4(6Z,9Z,12Z,15Z)/20:0) => DG(18:4(6Z,9Z,12Z,15Z)/20:0/0:0) + Phosphate; catalysed by Lipin 2
6. Arachidonyl-CoA + DG(18:4(6Z,9Z,12Z,15Z)/20:0/0:0) => Coenzyme A + TG(18:4(6Z,9Z,12Z,15Z)/20:0/20:4(5Z,8Z,11Z,14Z)); catalysed by Diacylglycerol O-acyltransferase (Dgat1)

Linked pathways
Glycolysis via Dihydroxyacetone phosphate

Proteins
Glycerol-3-phosphate dehydrogenase [NAD(+)] (Gpd1l, D3ZAP9); Glycerol-3-phosphate acyltransferase 2, mitochondrial (Gpat2, D3ZI76); 1-acylglycerol-3-phosphate O-acyltransferase 1; Lipin 2; Diacylglycerol O-acyltransferase 1 (Dgat1, Q9ERM3)

Metabolites
Arachidonyl-CoA; Coenzyme A; DG(18:4(6Z,9Z,12Z,15Z)/20:0/0:0); Dihydroxyacetone phosphate; Eicosanoyl-CoA; Glycerol 3-phosphate; Hydrogen Ion; LPA(18:4(6Z,9Z,12Z,15Z)/0:0); NAD; NADH; PA(18:4(6Z,9Z,12Z,15Z)/20:0); Phosphate; Stearidonoyl-CoA; TG(18:4(6Z,9Z,12Z,15Z)/20:0/20:4(5Z,8Z,11Z,14Z)); Water